Benzoate degradation in Mycoplasma putrefaciens (strain ATCC 15718 / NCTC 10155 / C30 KS-1 / KS-1)
Subsystem of Path2Models BMID000000141299, a genome-scale metabolic model of Mycoplasma putrefaciens (strain ATCC 15718 / NCTC 10155 / C30 KS-1 / KS-1). It holds 1 reaction.
The model assigns no subsystems; reactions are grouped by the KEGG pathway of their KEGG reaction, so a group may be only a fragment of its pathway. Arrows are two-way because the pipeline did not curate directions.

- H(+) + NADH(2-) + acetyl-CoA(4-) <=> CoA + acetaldehyde + NAD(+) in the intracellular. acetaldehyde:NAD+ oxidoreductase (CoA-acetylating) (EC 1.2.1.10), no gene assigned.